Fructose and mannose metabolism in Rothia dentocariosa ATCC 17931
Subsystem of AGORA 1.03 Rothia dentocariosa ATCC 17931, a genome-scale metabolic model of Rothia dentocariosa ATCC 17931. It holds 8 reactions and 8 genes.

1. Fucokinase (FK), EC 2.7.1.52
   ATP + L-fucose => ADP + L-Fucose 1-phosphate + proton  (cytosol)
   Genes: g.3274.peg.1897

2. mannose-1-phosphate guanylyltransferase (MAN1PT), EC 2.7.7.13
   GTP + proton + D-Mannose 1-phosphate => GDP-alpha-D-mannose(2-) + Diphosphate  (cytosol)
   Genes: g.3274.peg.187 or g.3274.peg.187

3. Phosphomannomutase (PMANM), EC 5.4.2.8
   D-Mannose 1-phosphate <=> D-Mannose 6-phosphate  (cytosol)
   Genes: g.3274.peg.388

4. Mannose-6-Phosphate Isomerase (MAN6PI), EC 5.3.1.8
   D-Mannose 6-phosphate <=> D-Fructose 6-phosphate  (cytosol)
   Genes: g.3274.peg.96

5. xylose isomerase (XYLI2), EC 5.3.1.5
   D-glucose <=> D-Fructose  (cytosol)
   Genes: g.3274.peg.560

6. Hexokinase (D-Fructose:ATP) (HEX7), EC 2.7.1.1, 2.7.1.4
   ATP + D-Fructose => ADP + D-Fructose 6-phosphate + proton  (cytosol)
   Genes: g.3274.peg.1190

7. Ketohexokinase (KHK), EC 2.7.1.3
   ATP + D-Fructose => ADP + D-Fructose 1-phosphate + proton  (cytosol)
   Genes: g.3274.peg.1101

8. D-Fructose 1-Phosphate D-Glyceraldehyde-3-Phosphate-Lyase (FBA2), EC 4.1.2.13
   D-Fructose 1-phosphate <=> Dihydroxyacetone phosphate + D-Glyceraldehyde  (cytosol)
   Genes: g.3274.peg.1784